Mycolic acid biosynthesis - Chlamydia psittaci 84/55
KEGG pathway cpsb00074
Organism: Chlamydia psittaci 84/55 (Prokaryotes > Bacteria > Chlamydiota > Chlamydia)
Derived from the reference map by orthology, which does not show that the pathway is active here.
Class: Metabolism > Lipid metabolism

## Reactions
- Malonyl-CoA + Acyl-carrier protein => Malonyl-[acyl-carrier protein]. Malonyl-CoA + Acyl-carrier protein <=> CoA + Malonyl-[acyl-carrier protein] (R01626, EC 2.3.1.39). Catalysed by [acyl-carrier-protein] S-malonyltransferase: fabD (B595_0562).
- Apo-[acyl-carrier protein] => Acyl-carrier protein. CoA + Apo-[acyl-carrier protein] <=> Adenosine 3',5'-bisphosphate + Acyl-carrier protein (R01625, EC 2.7.8.7). Catalysed by holo-[acyl-carrier protein] synthase: acpS (B595_0545).
